One subsystem of EMBL GEMs Sediminibacterium salmoneum NBRC 103935, a genome-scale metabolic model of Sediminibacterium salmoneum NBRC 103935: 4 reactions and 3 genes.
The model file names no subsystems; reactions are grouped by the subsystem or pathway that their identifiers have in BiGG, VMH, KEGG or MetaCyc, so a group may be only a fragment of its pathway.

reaction | equation | compartment | EC | gene rule | PMID
Dihydrodipicolinate reductase (NADH) reversible | 2,3-Dihydrodipicolinate + H+ + Nicotinamide adenine dinucleotide - reduced <-> Nicotinamide adenine dinucleotide + 2,3,4,5-Tetrahydrodipicolinate | cytosol | 1.3.1.26 | WP_026763299.1 | -
L-2,3,4,5-tetrahydrodipicolinate N2-acetyltransferase | Acetyl-CoA + H2O + 2,3,4,5-Tetrahydrodipicolinate -> Coenzyme A + N-Acetyl-L-2-amino-6-oxopimelate | cytosol | 2.3.1.89 | WP_026764475.1 | -
E N-acetyl-L,L-diaminopimelate aminotransferase | L-Glutamate + N-Acetyl-L-2-amino-6-oxopimelate <-> 2-Oxoglutarate + N6-Acetyl-LL-2,6-diaminoheptanedioate | cytosol | 2.6.1.- | WP_026764239.1 | -
N-acetyl-L,L-diaminopimelate deacetylase | H2O + N6-Acetyl-LL-2,6-diaminoheptanedioate <-> LL-2,6-Diaminoheptanedioate + Acetate | cytosol | 3.5.1.47 | - | -

Genes: WP_026764239.1, WP_026763299.1, WP_026764475.1

Subsystem: Lysine biosynthesis